One subsystem of Diaphorobacter-nitroreducens (paromita98/RECONSTRUCTION-OF-GENOME-SCALE-METABOLIC-MODEL), a genome-scale metabolic model of Diaphorobacter nitroreducens: 9 reactions and 1 gene.

reaction | equation | compartment | EC | gene rule | PMID
alpha-D-Glucose 1-phosphate 1,6-phosphomutase | Glucose-1-phosphate <=> D-glucose-6-phosphate | cytosol | 5.4.2.2, 2.7.5.1 | - | -
D-glucose-6-phosphate aldose-ketose-isomerase | D-glucose-6-phosphate <=> D-fructose-6-phosphate | cytosol | 5.3.1.9 | NZ_CP016278_1_2470790_2469285 | -
beta-D-Glucose 6-phosphate ketol-isomerase | beta-D-Glucose 6-phosphate <=> D-fructose-6-phosphate | cytosol | 5.3.1.9 | NZ_CP016278_1_2470790_2469285 | -
alpha-D-Glucose 6-phosphate ketol-isomerase | D-glucose-6-phosphate <=> beta-D-Glucose 6-phosphate | cytosol | 5.3.1.9 | NZ_CP016278_1_2470790_2469285 | -
alpha-D-glucose 1,6-phosphomutase | Glucose-1-phosphate <=> beta-D-Glucose 6-phosphate | cytosol | 5.4.2.2, 2.7.5.1 | - | -
D-Ribose 1,5-phosphomutase | Ribose 1-phosphate <=> ribose-5-phosphate | cytosol | 5.4.2.2, 2.7.5.1 | - | -
alpha-D-Hexose 1-phosphate 1,6-phosphomutase | alpha-D-Hexose 1-phosphate <=> alpha-D-Hexose 6-phosphate | cytosol | 5.4.2.2, 2.7.5.1 | - | -
D-Ribose 1,5-phosphomutase | Ribose 1-phosphate <=> alpha-D-Ribose 5-phosphate | cytosol | 5.4.2.2, 2.7.5.1 | - | -
alpha-D-Glucose 6-phosphate ketol-isomerase | 6-O-phosphonato-alpha-D-glucopyranose <=> 6-O-phosphonato-beta-D-fructofuranose | cytosol | 5.3.1.9 | NZ_CP016278_1_2470790_2469285 | -

Subsystem: sucrose degradation IV (sucrose phosphorylase)